One subsystem of Path2Models BMID000000141882, a genome-scale metabolic model of Bacteroides salanitronis (strain DSM 18170 / JCM 13567 / BL78): 3 reactions and 5 genes.
The model assigns no subsystems; reactions are grouped by the KEGG pathway of their KEGG reaction, so a group may be only a fragment of its pathway. Arrows are two-way because the pipeline did not curate directions.

1. L-Phenylalanine:2-oxoglutarate aminotransferase, EC 2.6.1.1, 2.6.1.24, 2.6.1.42, 2.6.1.5, 2.6.1.57, 2.6.1.58, 2.6.1.60, 2.6.1.7, 2.6.1.9
   2-oxoglutarate + L-phenylalanine ⇌ keto-phenylpyruvate + L-glutamate  (intracellular)
   Genes: Bacsa_1547 or Bacsa_0923 or Bacsa_3288 or MetaCyc_GHA0_1030_MONOMER or MetaCyc_GHA0_3457_MONOMER

2. L-phenylalanine:pyruvate aminotransferase, EC 2.6.1.58
   pyruvate + L-phenylalanine ⇌ keto-phenylpyruvate + L-alanine zwitterion  (intracellular)
   Genes: Bacsa_0923 or Bacsa_1547 or Bacsa_3288

3. (S)-2-Amino-6-oxohexanoate hydro-lyase (spontaneous), EC 1.4.1.18
   H(+) + H2O + L-1-piperideine-6-carboxylate ⇌ allysine zwitterion  (intracellular)

Subsystem: Tropane, piperidine and pyridine alkaloid biosynthesis